One subsystem of ecModel_batch (SysBioChalmers/EnzymeConstrained_humanModels), a genome-scale metabolic model of Homo sapiens: 18 reactions and 8 genes.

reaction | equation | compartment | EC | gene rule | PMID
(No1) | H+ [cytosol] + lanosterol [cytosol] + NADPH [cytosol] + 0.0016244 prot_Q15392 [extracellular] → 24,25-dihydrolanosterol [cytosol] + NADP+ [cytosol] | several | - | DHCR24 | -
(No1) | 24,25-dihydrolanosterol [cytosol] + H+ [cytosol] + NADPH [cytosol] + O2 [cytosol] + 0.044092 prot_Q16850 [extracellular] → 4,4-dimethyl-14alpha-hydroxymethyl-5alpha-cholesta-8-en-3beta-ol [cytosol] + H2O [cytosol] + NADP+ [cytosol] | several | - | CYP51A1 | -
(No1) | 4,4-dimethyl-14alpha-hydroxymethyl-5alpha-cholesta-8-en-3beta-ol [cytosol] + H+ [cytosol] + NADPH [cytosol] + O2 [cytosol] + 0.044092 prot_Q16850 [extracellular] → 4,4-dimethyl-14alpha-formyl-5alpha-cholesta-8-en-3beta-ol [cytosol] + 2 H2O [cytosol] + NADP+ [cytosol] | several | - | CYP51A1 | -
(No1) | 4,4-dimethyl-14alpha-formyl-5alpha-cholesta-8-en-3beta-ol [cytosol] + NADPH [cytosol] + O2 [cytosol] + 0.044092 prot_Q16850 [extracellular] → 4,4-dimethyl-5alpha-cholesta-8,14-dien-3-beta-ol [cytosol] + formate [cytosol] + H2O [cytosol] + NADP+ [cytosol] | several | - | CYP51A1 | -
(arm) | 4,4-dimethyl-5alpha-cholesta-8,14-dien-3-beta-ol + H+ + NADPH → pmet_HMR_1540 | cytosol | - | LBR or TM7SF2 | -
(No1) | 0.00429 prot_Q14739 [extracellular] + pmet_HMR_1540 [cytosol] → 4,4-dimethyl-5alpha-cholesta-8-en-3-beta-ol [cytosol] + NADP+ [cytosol] | several | - | LBR | -
(No1) | 4,4-dimethyl-5alpha-cholesta-8-en-3-beta-ol [cytosol] + H+ [cytosol] + NADPH [cytosol] + O2 [cytosol] + 1.177e-05 prot_Q15800 [extracellular] → 4alpha-hydroxymethyl-4beta-methyl-5alpha-cholesta-8-en-3beta-ol [cytosol] + H2O [cytosol] + NADP+ [cytosol] | several | - | MSMO1 | -
(No1) | 4alpha-hydroxymethyl-4beta-methyl-5alpha-cholesta-8-en-3beta-ol [cytosol] + H+ [cytosol] + NADPH [cytosol] + O2 [cytosol] + 1.177e-05 prot_Q15800 [extracellular] → 4alpha-formyl-4beta-methyl-5alpha-cholesta-8-en-3beta-ol [cytosol] + 2 H2O [cytosol] + NADP+ [cytosol] | several | - | MSMO1 | -
(No1) | 4alpha-formyl-4beta-methyl-5alpha-cholesta-8-en-3beta-ol [cytosol] + H+ [cytosol] + NADPH [cytosol] + O2 [cytosol] + 1.177e-05 prot_Q15800 [extracellular] → 4alpha-carboxy-4beta-methyl-5alpha-cholesta-8-en-3beta-ol [cytosol] + H2O [cytosol] + NADP+ [cytosol] | several | - | MSMO1 | -
(No1) | 4alpha-carboxy-4beta-methyl-5alpha-cholesta-8-en-3beta-ol [cytosol] + NADP+ [cytosol] + 1.1067e-06 prot_Q15738 [extracellular] → 4alpha-methyl-5alpha-cholesta-8-en-3-one [cytosol] + CO2 [cytosol] + H+ [cytosol] + NADPH [cytosol] | several | - | NSDHL | -
(No1) | 4alpha-methyl-5alpha-cholesta-8-en-3-one [cytosol] + H+ [cytosol] + NADPH [cytosol] + 0.00038052 prot_P56937 [extracellular] → 4alpha-methyl-cholesta-8-enol [cytosol] + NADP+ [cytosol] | several | - | HSD17B7 | -
(No1) | 4alpha-methyl-cholesta-8-enol [cytosol] + H+ [cytosol] + NADPH [cytosol] + O2 [cytosol] + 1.177e-05 prot_Q15800 [extracellular] → 4alpha-hydroxymethyl-5alpha-cholesta-8-en-3beta-ol [cytosol] + H2O [cytosol] + NADP+ [cytosol] | several | - | MSMO1 | -
(No1) | 4alpha-hydroxymethyl-5alpha-cholesta-8-en-3beta-ol [cytosol] + H+ [cytosol] + NADPH [cytosol] + O2 [cytosol] + 1.177e-05 prot_Q15800 [extracellular] → 4alpha-formyl-5alpha-cholesta-8-en-3beta-ol [cytosol] + 2 H2O [cytosol] + NADP+ [cytosol] | several | - | MSMO1 | -
(No1) | 4alpha-formyl-5alpha-cholesta-8-en-3beta-ol [cytosol] + H+ [cytosol] + NADPH [cytosol] + O2 [cytosol] + 1.177e-05 prot_Q15800 [extracellular] → 4alpha-carboxy-5alpha-cholesta-8-en-3beta-ol [cytosol] + H2O [cytosol] + NADP+ [cytosol] | several | - | MSMO1 | -
(No1) | 4alpha-carboxy-5alpha-cholesta-8-en-3beta-ol [cytosol] + NADP+ [cytosol] + 1.1067e-06 prot_Q15738 [extracellular] → 5alpha-cholesta-8-en-3-one [cytosol] + CO2 [cytosol] + H+ [cytosol] + NADPH [cytosol] | several | - | NSDHL | -
(No1) | 5alpha-cholesta-8-en-3-one [cytosol] + H+ [cytosol] + NADPH [cytosol] + 0.00038052 prot_P56937 [extracellular] → cholestenol [cytosol] + NADP+ [cytosol] | several | - | HSD17B7 | -
(No1) | cholestenol [cytosol] + 0.00065669 prot_Q15125 [extracellular] → lathosterol [cytosol] | several | - | EBP | -
(No2) | 0.00429 prot_O76062 [extracellular] + pmet_HMR_1540 [cytosol] → 4,4-dimethyl-5alpha-cholesta-8-en-3-beta-ol [cytosol] + NADP+ [cytosol] | several | - | TM7SF2 | -

Subsystem: Cholesterol biosynthesis 3 (Kandustch-Russell pathway)